Lactobacillus plantarum strain DSM 2601 (Tjmoutinho/Lactobacillus): Fatty acid biosynthesis
Organism: Lactiplantibacillus plantarum
18 reactions and 5 genes.
The model file names no subsystems; reactions are grouped by the subsystem or pathway that their identifiers have in BiGG, VMH, KEGG or MetaCyc, so a group may be only a fragment of its pathway.

reaction | equation | compartment | EC | gene rule | PMID
Dodecanoyl-[acyl-carrier protein]:malonyl-CoA C-acyltransferase(decarboxylating, oxoacyl- and enoyl-reducing) | NADH + 2 H+ + (2E)-Dodecenoyl-[acp] => NAD + Dodecanoyl-ACP | cytosol | 1.3.1.9, 2.3.1.86 | 1590_._345_._peg_._210 | -
dodecanoyl-[acyl-carrier-protein]:malonyl-[acyl-carrier-protein] C-acyltransferase (decarboxylating) | Dodecanoyl-ACP + Malonyl-acyl-carrierprotein- => CO2 + 3-oxotetradecanoyl-acp + ACP | cytosol | 2.3.1.179, 2.3.1.180, 2.3.1.41 | (1590_._345_._peg_._200 or 1590_._345_._peg_._2728) and 1590_._345_._peg_._204 | -
[Acyl-carrier-protein] acetyltransferase | CoA + H+ + hexadecanoyl-acp <=> Palmitoyl-CoA + ACP | cytosol | - | 1590_._345_._peg_._202 | -
Malonyl-CoA:[acyl-carrier-protein] S-malonyltransferase | H+ + Malonyl-CoA + ACP <=> CoA + Malonyl-acyl-carrierprotein- | cytosol | 2.3.1.39, 2.3.1.85, 2.3.1.86 | 1590_._345_._peg_._202 | -
butyryl-[acyl-carrier protein]:malonyl-[acyl-carrier-protein] C-acyltransferase (decarboxylating) | Butyryl-ACP + Malonyl-acyl-carrierprotein- => CO2 + 3-Oxohexanoyl-[acp] + ACP | cytosol | 2.3.1.179, 2.3.1.180, 2.3.1.41 | (1590_._345_._peg_._200 or 1590_._345_._peg_._2728) and 1590_._345_._peg_._204 | -
acetyl-CoA:[acyl-carrier-protein] S-acetyltransferase | Acetyl-CoA + ACP <=> CoA + Acetyl-ACP | cytosol | 2.3.1.179, 2.3.1.180, 2.3.1.38 | (1590_._345_._peg_._200 or 1590_._345_._peg_._2728) and 1590_._345_._peg_._204 | -
Acyl-[acyl-carrier-protein]:malonyl-[acyl-carrier-protein] C-acyltransferase (decarboxylating) | Malonyl-acyl-carrierprotein- + Acetyl-ACP => CO2 + Acetoacetyl-ACP + ACP | cytosol | 2.3.1.179, 2.3.1.180, 2.3.1.41 | (1590_._345_._peg_._200 or 1590_._345_._peg_._2728) and 1590_._345_._peg_._204 | -
hexanoyl-[acyl-carrier protein]:malonyl-[acyl-carrier-protein] C-acyltransferase (decarboxylating) | H+ + Hexanoyl-ACP + Malonyl-acyl-carrierprotein- => CO2 + 3-oxooctanoyl-acp + ACP | cytosol | 2.3.1.179, 2.3.1.180, 2.3.1.41 | (1590_._345_._peg_._200 or 1590_._345_._peg_._2728) and 1590_._345_._peg_._204 | -
Decanoyl-[acyl-carrier protein]:malonyl-[acyl-carrier-protein] C-acyltransferase (decarboxylating) | Decanoyl-ACP + Malonyl-acyl-carrierprotein- => CO2 + 3-oxododecanoyl-acp + ACP | cytosol | 2.3.1.179, 2.3.1.180, 2.3.1.41 | (1590_._345_._peg_._200 or 1590_._345_._peg_._2728) and 1590_._345_._peg_._204 | -
Tetradecanoyl-[acyl-carrier protein]:malonyl-[acyl-carrier-protein] C-acyltransferase (decarboxylating) | Myristoyl-ACP + Malonyl-acyl-carrierprotein- => CO2 + 3-oxohexadecanoyl-acp + ACP | cytosol | 2.3.1.179, 2.3.1.180, 2.3.1.41 | (1590_._345_._peg_._200 or 1590_._345_._peg_._2728) and 1590_._345_._peg_._204 | -
Octanoyl-[acyl-carrier protein]:malonyl-[acyl-carrier-protein] C-acyltransferase (decarboxylating) | Octanoyl-ACP + Malonyl-acyl-carrierprotein- => CO2 + 3-oxodecanoyl-acp + ACP | cytosol | 2.3.1.179, 2.3.1.180, 2.3.1.41 | (1590_._345_._peg_._200 or 1590_._345_._peg_._2728) and 1590_._345_._peg_._204 | -
Decanoyl-[acyl-carrier protein]:malonyl-CoA C-acyltransferase(decarboxylating, oxoacyl- and enoyl-reducing) | NADH + 2 H+ + (2E)-Decenoyl-[acp] => NAD + Decanoyl-ACP | cytosol | 1.3.1.9, 2.3.1.86 | 1590_._345_._peg_._210 | -
Butyryl-[acyl-carrier protein]:malonyl-CoA C-acyltransferase(decarboxylating, oxoacyl- and enoyl-reducing) | NADH + 2 H+ + But-2-enoyl-[acyl-carrier protein] => NAD + Butyryl-ACP | cytosol | 1.3.1.9, 2.3.1.86 | 1590_._345_._peg_._210 | -
rxn07579 | NADH + H+ + (2E)-Octadecenoyl-[acp] <=> NAD + Stearoyl-[acyl-carrier protein] | cytosol | 1.3.1.-, 1.3.1.9 | 1590_._345_._peg_._210 | -
Octanoyl-[acyl-carrier protein]:malonyl-CoA C-acyltransferase(decarboxylating, oxoacyl- and enoyl-reducing) | NADH + H+ + (2E)-Octenoyl-[acp] => NAD + Octanoyl-ACP | cytosol | 1.3.1.9, 2.3.1.86 | 1590_._345_._peg_._210 | -
Hexadecanoyl-[acyl-carrier protein]:malonyl-CoA C-acyltransferase(decarboxylating, oxoacyl- and enoyl-reducing) | NADH + H+ + (2E)-Hexadecenoyl-[acp] => NAD + hexadecanoyl-acp | cytosol | 1.3.1.9, 2.3.1.86 | 1590_._345_._peg_._210 | -
Tetradecanoyl-[acyl-carrier protein]:malonyl-CoA C-acyltransferase(decarboxylating, oxoacyl- and enoyl-reducing) | NADH + 2 H+ + (2E)-Tetradecenoyl-[acp] => NAD + Myristoyl-ACP | cytosol | 1.3.1.9, 2.3.1.86 | 1590_._345_._peg_._210 | -
Hexanoyl-[acyl-carrier protein]:malonyl-CoA C-acyltransferase(decarboxylating, oxoacyl- and enoyl-reducing) | NADH + H+ + (2E)-Hexenoyl-[acp] => NAD + Hexanoyl-ACP | cytosol | 1.3.1.9, 2.3.1.86 | 1590_._345_._peg_._210 | -